Model Exported from COBRA Toolbox (hongzhonglu/yeast_GEM_multi_omics_analysis): Sphingolipid metabolism
Organism: Saccharomyces cerevisiae S288C
8 reactions and 3 genes.

- ceramide-1 (C24) + H+ + NADPH + oxygen => ceramide-2' (C24) + H2O + NADP(+) in the cytoplasm. ceramide-1 hydroxylase (24C), encoded by SCS7.
- ceramide-1 (C26) + H+ + NADPH + oxygen => ceramide-2' (C26) + H2O + NADP(+) in the cytoplasm. ceramide-1 hydroxylase (26C), encoded by SCS7.
- ceramide-2 (C24) + H+ + NADPH + oxygen => ceramide-3 (C24) + H2O + NADP(+) in the cytoplasm. ceramide-3 synthase (24C), encoded by SCS7.
- ceramide-3 (C24) + H+ + NADPH + oxygen => ceramide-4 (C24) + H2O + NADP(+) in the cytoplasm. ceramide-4 synthase (24C), encoded by SCS7.
- ceramide-2 (C26) + H+ + NADPH + oxygen => ceramide-3 (C26) + H2O + NADP(+) in the cytoplasm. ceramide-3 synthase (26C), encoded by SCS7.
- ceramide-3 (C26) + H+ + NADPH + oxygen => ceramide-4 (C26) + H2O + NADP(+) in the cytoplasm. ceramide-4 synthase (26C), encoded by SCS7.
- ATP + phytosphingosine => ADP + H+ + phytosphingosine 1-phosphate in the cytoplasm. sphingolipid long chain base kinase (phytosphingosine), encoded by LCB5 or LCB4.
- ATP + sphinganine => ADP + H+ + sphinganine 1-phosphate in the cytoplasm. sphingolipid long chain base kinase (sphinganine), encoded by LCB5 or LCB4.